MS_reconstructed_model.sbml (mishakula-group/BioEMMA_article): Thiamine metabolism
Organism: an organism or community that the file does not name
9 reactions and 7 genes.
The model file names no subsystems; reactions are grouped by the subsystem or pathway that their identifiers have in BiGG, VMH, KEGG or MetaCyc, so a group may be only a fragment of its pathway.

1. ATP:thiamine phosphotransferase, EC 2.7.1.89
   ATP + Thiamin -> ADP + H+ + Thiamine phosphate  (cytosol)
   Genes: JOIDHODP_01379

2. ATP:thiamin-phosphate phosphotransferase, EC 2.7.4.16
   ATP + H+ + Thiamine phosphate -> ADP + TPP  (cytosol)
   Genes: JOIDHODP_02343

3. ATP:4-amino-5-hydroxymethyl-2-methylpyrimidine 5-phosphotransferase, EC 2.7.1.49
   ATP + Toxopyrimidine -> ADP + H+ + 4-Amino-5-phosphomethyl-2-methylpyrimidine  (cytosol)
   Genes: JOIDHODP_02436

4. ATP:4-amino-2-methyl-5-phosphomethylpyrimidine phosphotransferase, EC 2.7.4.7
   ATP + H+ + 4-Amino-5-phosphomethyl-2-methylpyrimidine -> ADP + 4-Amino-2-methyl-5-diphosphomethylpyrimidine  (cytosol)
   Genes: JOIDHODP_02436

5. 2-methyl-4-amino-5-hydroxymethylpyrimidine-diphosphate:4-methyl-5-(2-phosphoethyl)-thiazole 2-methyl-4-aminopyridine-5-methenyltransferase, EC 2.5.1.3
   4-Methyl-5--2-phosphoethyl-thiazole + 4-Amino-2-methyl-5-diphosphomethylpyrimidine -> PPi + Thiamine phosphate  (cytosol)
   Genes: JOIDHODP_04059

6. thiamine-phosphate diphosphorylase, EC 2.5.1.3
   2 H+ + 4-Amino-2-methyl-5-diphosphomethylpyrimidine + 2-(2-Carboxy-4-methylthiazol-5-yl)ethyl phosphate -> CO2 + PPi + Thiamine phosphate  (cytosol)
   Genes: JOIDHODP_04059

7. thiC (gene name), EC 4.1.99.17
   S-Adenosyl-L-methionine + AIR <-> Formate + L-Methionine + H+ + CO + 4-Amino-5-phosphomethyl-2-methylpyrimidine + 5'-Deoxyadenosine  (cytosol)
   Genes: JOIDHODP_04060

8. ATP:4-methyl-5-(2-hydroxyethyl)-thiazole 2-phosphotransferase, EC 2.7.1.50
   ATP + 4-Methyl-5--2-hydroxyethyl-thiazole -> ADP + H+ + 4-Methyl-5--2-phosphoethyl-thiazole  (cytosol)
   Genes: JOIDHODP_02437

9. 1-Deoxy-D-xylulose-5-phosphate pyruvate-lyase (carboxylating), EC 2.2.1.7
   Pyruvate + H+ + Glyceraldehyde3-phosphate -> CO2 + 1-deoxy-D-xylulose5-phosphate  (cytosol)
   Genes: JOIDHODP_02346

Genes: JOIDHODP_02343, JOIDHODP_01379, JOIDHODP_04059, JOIDHODP_02436, JOIDHODP_02437, JOIDHODP_02346, JOIDHODP_04060